AGORA2 Escherichia coli P0305260 8: Butanoate metabolism
Organism: Escherichia coli P0305260 8
9 reactions and 10 genes.

1. (S)-3-Hydroxybutanoyl-coa[c] 3-epimerase (3HBCOAE), EC 5.1.2.3
   (S)-3-hydroxybutanoyl-CoA(4-) <-> (R)-3-hydroxybutanoyl-CoA(4-)  (cytosol)
   Genes: ECP03052608_RS09995 or ECP03052608_RS02780

2. Acetyl-CoA:acetoacetyl-CoA transferase, reversible (ACACCTr), EC 2.8.3.8
   Acetoacetyl-CoA + Acetate <-> Acetoacetate + Acetyl-CoA  (cytosol)
   Genes: (ECP03052608_RS12995 or ECP03052608_RS10595) and (ECP03052608_RS12995 or ECP03052608_RS10600)

3. (R)-3-Hydroxybutanoate:NAD+ oxidoreductase (BDH), EC 1.1.1.30
   (R)-3-hydroxybutyrate + NAD+ <-> Acetoacetate + H+ + NADH  (cytosol)
   Genes: ECP03052608_RS08260

4. Acetyl-CoA:butyrate-CoA transferase, reversible (BUTCTr), EC 2.8.3.8
   Acetate + Butanoyl-CoA <-> Acetyl-CoA + Butyrate  (cytosol)
   Genes: (ECP03052608_RS12995 or ECP03052608_RS10600) and (ECP03052608_RS10595 or ECP03052608_RS12995)

5. glutaryl-CoA dehydrogenase (GLUTCOADH2), EC 1.3.8.6
   FAD + glutaryl-CoA(5-) + H+ -> crotonoyl-CoA(4-) + CO2 + FADH2  (cytosol)

6. acyl-CoA dehydrogenase (butanoyl-CoA) (ACOAD1), EC 1.3.8.1
   crotonoyl-CoA(4-) + H+ + NADH <-> Butanoyl-CoA + NAD+  (cytosol)
   Genes: ECP03052608_RS20435

7. malate decarboxylating oxidoreductase (decarboxylating) (MALDDH), EC 1.1.1.83
   D-Malate + NAD+ -> CO2 + NADH + Pyruvate  (cytosol)
   Genes: ECP03052608_RS12475 and ECP03052608_RS12475

8. succinate-semialdehyde dehydrogenase (NAD), reversible (SSALxr), EC 1.2.1.16, 1.2.1.24
   H2O + NAD+ + Succinic semialdehyde <-> 2 H+ + NADH + Succinate  (cytosol)
   Genes: ECP03052608_RS13790

9. succinate-semialdehyde dehydrogenase (NADP), reversible (SSALyr), EC 1.2.1.16
   H2O + NADP+ + Succinic semialdehyde <-> 2 H+ + NADPH + Succinate  (cytosol)
   Genes: ECP03052608_RS08640

Genes: ECP03052608_RS09995, ECP03052608_RS02780, ECP03052608_RS12995, ECP03052608_RS10595, ECP03052608_RS10600, ECP03052608_RS20435, ECP03052608_RS08260, ECP03052608_RS12475, ECP03052608_RS13790, ECP03052608_RS08640